# Biosynthesis of secondary metabolites - Nitrosomonas communis (part 1 of 2)
KEGG pathway nco01110
Organism: Nitrosomonas communis (Prokaryotes > Bacteria > Betaproteobacteria > Nitrosomonas)
Derived from the reference map by orthology, which does not show that the pathway is active here.
Class: Pathway map

Valine/isoleucine biosynthesis, pyruvate => valine / 2-oxobutanoate => isoleucine (module M00019, complete in this genome)
1) Pyruvate <=> (S)-2-Acetolactate. (S)-2-Acetolactate + CO2 <=> 2 Pyruvate (R00226, EC 2.2.1.6). Catalysed by acetolactate synthase I/II/III large subunit: AAW31_05575; acetolactate synthase I/III small subunit: AAW31_05570.
2) (S)-2-Acetolactate <=> 3-Hydroxy-3-methyl-2-oxobutanoic acid (R05071, EC 1.1.1.86). Catalysed by ketol-acid reductoisomerase: AAW31_05565.
3) 3-Hydroxy-3-methyl-2-oxobutanoic acid <=> (R)-2,3-Dihydroxy-3-methylbutanoate. (R)-2,3-Dihydroxy-3-methylbutanoate + NADP+ <=> 3-Hydroxy-3-methyl-2-oxobutanoic acid + NADPH + H+ (R04440, EC 1.1.1.86). Catalysed by ketol-acid reductoisomerase: AAW31_05565.
- Alternative to steps 2-3: (S)-2-Acetolactate => (R)-2,3-Dihydroxy-3-methylbutanoate. (R)-2,3-Dihydroxy-3-methylbutanoate + NADP+ <=> (S)-2-Acetolactate + NADPH + H+ (R04439, EC 1.1.1.86). Catalysed by ketol-acid reductoisomerase: AAW31_05565.
4) (R)-2,3-Dihydroxy-3-methylbutanoate <=> 3-Methyl-2-oxobutanoic acid. (R)-2,3-Dihydroxy-3-methylbutanoate <=> 3-Methyl-2-oxobutanoic acid + H2O (R04441, EC 4.2.1.9). Catalysed by dihydroxy-acid dehydratase: AAW31_15090.
5) 3-Methyl-2-oxobutanoic acid <=> L-Valine. L-Valine + 2-Oxoglutarate <=> 3-Methyl-2-oxobutanoic acid + L-Glutamate (R01214, EC 2.6.1.42). Catalysed by branched-chain amino acid aminotransferase: AAW31_16205.
6) New starting compound: 2-Oxobutanoate <=> (S)-2-Aceto-2-hydroxybutanoate. Pyruvate + 2-Oxobutanoate <=> (S)-2-Aceto-2-hydroxybutanoate + CO2 (R08648, EC 2.2.1.6). Catalysed by acetolactate synthase I/II/III large subunit: AAW31_05575; acetolactate synthase I/III small subunit: AAW31_05570.
7) (S)-2-Aceto-2-hydroxybutanoate <=> (R)-3-Hydroxy-3-methyl-2-oxopentanoate (R05069, EC 1.1.1.86). Catalysed by ketol-acid reductoisomerase: AAW31_05565.
8) (R)-3-Hydroxy-3-methyl-2-oxopentanoate <=> (R)-2,3-Dihydroxy-3-methylpentanoate. (R)-2,3-Dihydroxy-3-methylpentanoate + NADP+ <=> (R)-3-Hydroxy-3-methyl-2-oxopentanoate + NADPH + H+ (R05068, EC 1.1.1.86). Catalysed by ketol-acid reductoisomerase: AAW31_05565.
9) (R)-2,3-Dihydroxy-3-methylpentanoate <=> (S)-3-Methyl-2-oxopentanoic acid. (R)-2,3-Dihydroxy-3-methylpentanoate <=> (S)-3-Methyl-2-oxopentanoic acid + H2O (R05070, EC 4.2.1.9). Catalysed by dihydroxy-acid dehydratase: AAW31_15090.
10) (S)-3-Methyl-2-oxopentanoic acid <=> L-Isoleucine. L-Isoleucine + 2-Oxoglutarate <=> (S)-3-Methyl-2-oxopentanoic acid + L-Glutamate (R02199, EC 2.6.1.42). Catalysed by branched-chain amino acid aminotransferase: AAW31_16205.

Histidine biosynthesis, PRPP => histidine (module M00026, complete in this genome)
1) 5-Phospho-alpha-D-ribose 1-diphosphate <=> 1-(5-Phospho-D-ribosyl)-ATP. 1-(5-Phospho-D-ribosyl)-ATP + Diphosphate <=> ATP + 5-Phospho-alpha-D-ribose 1-diphosphate (R01071, EC 2.4.2.17). Catalysed by ATP phosphoribosyltransferase: hisG (AAW31_14365); ATP phosphoribosyltransferase regulatory subunit: hisZ (AAW31_05490).
2) 1-(5-Phospho-D-ribosyl)-ATP <=> Phosphoribosyl-AMP. 1-(5-Phospho-D-ribosyl)-ATP + H2O <=> Phosphoribosyl-AMP + Diphosphate (R04035, EC 3.6.1.31). Catalysed by phosphoribosyl-ATP pyrophosphohydrolase: AAW31_17400.
3) Phosphoribosyl-AMP <=> 5-(5-Phospho-D-ribosylaminoformimino)-1-(5-phosphoribosyl)-imidazole-4-carboxamide. Phosphoribosyl-AMP + H2O <=> 5-(5-Phospho-D-ribosylaminoformimino)-1-(5-phosphoribosyl)-imidazole-4-carboxamide (R04037, EC 3.5.4.19). Catalysed by phosphoribosyl-AMP cyclohydrolase: hisI (AAW31_17405).
4) 5-(5-Phospho-D-ribosylaminoformimino)-1-(5-phosphoribosyl)-imidazole-4-carboxamide <=> N-(5'-Phospho-D-1'-ribulosylformimino)-5-amino-1-(5''-phospho-D-ribosyl)-4-imidazolecarboxamide (R04640, EC 5.3.1.16). Catalysed by phosphoribosylformimino-5-aminoimidazole carboxamide ribotide isomerase: AAW31_17415.
5) N-(5'-Phospho-D-1'-ribulosylformimino)-5-amino-1-(5''-phospho-D-ribosyl)-4-imidazolecarboxamide <=> D-erythro-1-(Imidazol-4-yl)glycerol 3-phosphate. N-(5'-Phospho-D-1'-ribulosylformimino)-5-amino-1-(5''-phospho-D-ribosyl)-4-imidazolecarboxamide + L-Glutamine <=> D-erythro-1-(Imidazol-4-yl)glycerol 3-phosphate + 1-(5'-Phosphoribosyl)-5-amino-4-imidazolecarboxamide + L-Glutamate (R04558, EC 4.3.2.10). Catalysed by imidazole glycerol-phosphate synthase subunit HisF: AAW31_17410; imidazole glycerol-phosphate synthase subunit HisH: hisH (AAW31_17420).
6) D-erythro-1-(Imidazol-4-yl)glycerol 3-phosphate <=> 3-(Imidazol-4-yl)-2-oxopropyl phosphate. D-erythro-1-(Imidazol-4-yl)glycerol 3-phosphate <=> 3-(Imidazol-4-yl)-2-oxopropyl phosphate + H2O (R03457, EC 4.2.1.19). Catalysed by imidazoleglycerol-phosphate dehydratase: AAW31_17425.
7) 3-(Imidazol-4-yl)-2-oxopropyl phosphate <=> L-Histidinol phosphate. L-Histidinol phosphate + 2-Oxoglutarate <=> 3-(Imidazol-4-yl)-2-oxopropyl phosphate + L-Glutamate (R03243, EC 2.6.1.9). Catalysed by histidinol-phosphate aminotransferase: AAW31_16765, AAW31_17430.
8) L-Histidinol phosphate <=> L-Histidinol. L-Histidinol phosphate + H2O <=> L-Histidinol + Orthophosphate (R03013, EC 3.1.3.15). Catalysed by histidinol-phosphatase: AAW31_17890; histidinol-phosphatase: AAW31_06270.
9) L-Histidinol <=> L-Histidinal. L-Histidinol + NAD+ <=> L-Histidinal + NADH + H+ (R03012, EC 1.1.1.23). Catalysed by histidinol dehydrogenase: AAW31_14370.
10) L-Histidinal <=> L-Histidine. L-Histidinal + H2O + NAD+ <=> L-Histidine + NADH + H+ (R01163, EC 1.1.1.23). Catalysed by histidinol dehydrogenase: AAW31_14370.

Ubiquinone biosynthesis, prokaryotes, chorismate (+ polyprenyl-PP) => ubiquinol (module M00117, complete in this genome)
1) Chorismate <=> 4-Hydroxybenzoate. 4-Hydroxybenzoate + Pyruvate <=> Chorismate (R01302, EC 4.1.3.40). Catalysed by chorismate lyase: AAW31_03015.
2) 4-Hydroxybenzoate + all-trans-Polyprenyl diphosphate <=> 4-Hydroxy-3-polyprenylbenzoate. all-trans-Polyprenyl diphosphate + 4-Hydroxybenzoate <=> 4-Hydroxy-3-polyprenylbenzoate + Diphosphate (R05000, EC 2.5.1.39). Catalysed by 4-hydroxybenzoate polyprenyltransferase: AAW31_03010.
3) 4-Hydroxy-3-polyprenylbenzoate <=> 2-Polyprenylphenol. 2-Polyprenylphenol + CO2 <=> 4-Hydroxy-3-polyprenylbenzoate (R04985, EC 4.1.1.98). Catalysed by 4-hydroxy-3-polyprenylbenzoate decarboxylase: AAW31_03005; flavin prenyltransferase: AAW31_08730.
4) 2-Polyprenylphenol <=> 2-Polyprenyl-6-hydroxyphenol. 2-Polyprenylphenol + NADPH + H+ + Oxygen <=> 2-Polyprenyl-6-hydroxyphenol + NADP+ + H2O (R08768, EC 1.14.13.240). Catalysed by 2-polyprenylphenol 6-hydroxylase: AAW31_17765.
5) 2-Polyprenyl-6-hydroxyphenol <=> 2-Polyprenyl-6-methoxyphenol. 2-Polyprenyl-6-hydroxyphenol + S-Adenosyl-L-methionine <=> 2-Polyprenyl-6-methoxyphenol + S-Adenosyl-L-homocysteine (R08769, EC 2.1.1.222). Catalysed by 2-polyprenyl-6-hydroxyphenyl methylase / 3-demethylubiquinone-9 3-methyltransferase: AAW31_06465.
6) 2-Polyprenyl-6-methoxyphenol <=> 2-Methoxy-6-all-trans-polyprenyl-1,4-benzoquinol. 2-Polyprenyl-6-methoxyphenol + Oxygen <=> 2-Methoxy-6-all-trans-polyprenyl-1,4-benzoquinol + H2O (R12658, EC 1.14.13.-). Catalysed by 2-octaprenyl-6-methoxyphenol hydroxylase: AAW31_12195.
7) 2-Methoxy-6-all-trans-polyprenyl-1,4-benzoquinol <=> 5-Methoxy-2-methyl-3-(all-trans-polyprenyl)benzene-1,4-diol. S-Adenosyl-L-methionine + 2-Methoxy-6-all-trans-polyprenyl-1,4-benzoquinol <=> S-Adenosyl-L-homocysteine + 5-Methoxy-2-methyl-3-(all-trans-polyprenyl)benzene-1,4-diol (R09737, EC 2.1.1.201). Catalysed by demethylmenaquinone methyltransferase / 2-methoxy-6-polyprenyl-1,4-benzoquinol methylase: AAW31_03580.
8) 5-Methoxy-2-methyl-3-(all-trans-polyprenyl)benzene-1,4-diol <=> 3-Demethylubiquinol. 5-Methoxy-2-methyl-3-(all-trans-polyprenyl)benzene-1,4-diol + Reduced acceptor + Oxygen <=> 3-Demethylubiquinol + Acceptor + H2O (R12067, EC 1.14.99.60). Catalysed by 3-demethoxyubiquinol 3-hydroxylase: AAW31_15835.
9) 3-Demethylubiquinol <=> Ubiquinol. S-Adenosyl-L-methionine + 3-Demethylubiquinol <=> S-Adenosyl-L-homocysteine + Ubiquinol (R12657, EC 2.1.1.64). Catalysed by 2-polyprenyl-6-hydroxyphenyl methylase / 3-demethylubiquinone-9 3-methyltransferase: AAW31_06465.

Heme biosynthesis, plants and bacteria, glutamate => heme (module M00121, complete in this genome)
1) L-Glutamate <=> L-Glutamyl-tRNA(Glu). tRNA(Glu) + L-Glutamate + ATP <=> L-Glutamyl-tRNA(Glu) + Diphosphate + AMP (R05578, EC 6.1.1.17). Catalysed by glutamyl-tRNA synthetase: AAW31_05730.
2) L-Glutamyl-tRNA(Glu) <=> (S)-4-Amino-5-oxopentanoate. L-Glutamyl-tRNA(Glu) + NADPH + H+ <=> (S)-4-Amino-5-oxopentanoate + tRNA(Glu) + NADP+ (R04109, EC 1.2.1.70). Catalysed by glutamyl-tRNA reductase: AAW31_06110.
3) (S)-4-Amino-5-oxopentanoate <=> 5-Aminolevulinate. 5-Aminolevulinate <=> (S)-4-Amino-5-oxopentanoate (R02272, EC 5.4.3.8). Catalysed by glutamate-1-semialdehyde 2,1-aminomutase: AAW31_11950.
4) 5-Aminolevulinate <=> Porphobilinogen. 2 5-Aminolevulinate <=> Porphobilinogen + 2 H2O (R00036, EC 4.2.1.24). Catalysed by porphobilinogen synthase: AAW31_05700.
5) Porphobilinogen <=> Hydroxymethylbilane. 4 Porphobilinogen + H2O <=> Hydroxymethylbilane + 4 Ammonia (R00084, EC 2.5.1.61). Catalysed by hydroxymethylbilane synthase: AAW31_09185.
6) Hydroxymethylbilane <=> Uroporphyrinogen III. Hydroxymethylbilane <=> Uroporphyrinogen III + H2O (R03165, EC 4.2.1.75). Catalysed by uroporphyrinogen-III synthase: AAW31_09180.
7) Uroporphyrinogen III <=> Coproporphyrinogen III. Uroporphyrinogen III <=> Coproporphyrinogen III + 4 CO2 (R03197, EC 4.1.1.37). Catalysed by uroporphyrinogen decarboxylase: AAW31_13400.
8) Coproporphyrinogen III <=> Protoporphyrinogen IX. Coproporphyrinogen III + Oxygen <=> Protoporphyrinogen IX + 2 CO2 + 2 H2O (R03220, EC 1.3.3.3). Catalysed by coproporphyrinogen III oxidase: AAW31_13470.
9) Protoporphyrinogen IX => Protoporphyrin. Protoporphyrinogen IX + 3 Acceptor <=> Protoporphyrin + 3 Reduced acceptor (R12605, EC 1.3.99.-). Catalysed by protoporphyrinogen IX oxidase: AAW31_13885, AAW31_14680.
10) Protoporphyrin <=> Heme. Protoporphyrin + Fe2+ <=> Heme + 2 H+ (R00310, EC 4.98.1.1). Catalysed by protoporphyrin/coproporphyrin ferrochelatase: AAW31_02425.

Siroheme biosynthesis, glutamyl-tRNA => siroheme (module M00846, complete in this genome)
1) L-Glutamyl-tRNA(Glu) <=> (S)-4-Amino-5-oxopentanoate. Reaction R04109 (AAW31_06110), as in step 2 of module M00121.
2) (S)-4-Amino-5-oxopentanoate <=> 5-Aminolevulinate. Reaction R02272 (AAW31_11950), as in step 3 of module M00121.
3) 5-Aminolevulinate <=> Porphobilinogen. Reaction R00036 (AAW31_05700), as in step 4 of module M00121.
4) Porphobilinogen <=> Hydroxymethylbilane. Reaction R00084 (AAW31_09185), as in step 5 of module M00121.
5) Hydroxymethylbilane <=> Uroporphyrinogen III. Reaction R03165 (AAW31_09180), as in step 6 of module M00121.
6) Uroporphyrinogen III <=> Precorrin 2. 2 S-Adenosyl-L-methionine + Uroporphyrinogen III <=> 2 S-Adenosyl-L-homocysteine + Precorrin 2 (R03194, EC 2.1.1.107). Catalysed by uroporphyrin-III C-methyltransferase / precorrin-2 dehydrogenase / sirohydrochlorin ferrochelatase: AAW31_05755; uroporphyrin-III C-methyltransferase: AAW31_09175.
7) Precorrin 2 <=> Sirohydrochlorin. Precorrin 2 + NAD+ <=> Sirohydrochlorin + NADH + H+ (R03947, EC 1.3.1.76). Catalysed by uroporphyrin-III C-methyltransferase / precorrin-2 dehydrogenase / sirohydrochlorin ferrochelatase: AAW31_05755.
8) Sirohydrochlorin <=> Siroheme. Siroheme + 2 H+ <=> Fe2+ + Sirohydrochlorin (R02864, EC 4.99.1.4). Catalysed by uroporphyrin-III C-methyltransferase / precorrin-2 dehydrogenase / sirohydrochlorin ferrochelatase: AAW31_05755.

Tryptophan biosynthesis, chorismate => tryptophan (module M00023, complete in this genome)
1) Chorismate <=> Anthranilate. Chorismate + Ammonia <=> Anthranilate + Pyruvate + H2O (R00985, EC 4.1.3.27). Catalysed by anthranilate synthase component I: AAW31_03095; anthranilate synthase component II: AAW31_02800. Alternatively: Chorismate + L-Glutamine <=> Anthranilate + Pyruvate + L-Glutamate (R00986, EC 4.1.3.27). Catalysed by anthranilate synthase component I: AAW31_03095; anthranilate synthase component II: AAW31_02800.
2) Anthranilate <=> N-(5-Phospho-D-ribosyl)anthranilate. N-(5-Phospho-D-ribosyl)anthranilate + Diphosphate <=> Anthranilate + 5-Phospho-alpha-D-ribose 1-diphosphate (R01073, EC 2.4.2.18). Catalysed by anthranilate phosphoribosyltransferase: AAW31_02795.
3) N-(5-Phospho-D-ribosyl)anthranilate <=> 1-(2-Carboxyphenylamino)-1-deoxy-D-ribulose 5-phosphate (R03509, EC 5.3.1.24). Catalysed by phosphoribosylanthranilate isomerase: AAW31_15715.
4) 1-(2-Carboxyphenylamino)-1-deoxy-D-ribulose 5-phosphate <=> Indoleglycerol phosphate. 1-(2-Carboxyphenylamino)-1-deoxy-D-ribulose 5-phosphate <=> Indoleglycerol phosphate + CO2 + H2O (R03508, EC 4.1.1.48). Catalysed by indole-3-glycerol phosphate synthase: trpC (AAW31_02790).
5) Indoleglycerol phosphate <=> L-Tryptophan. L-Serine + Indoleglycerol phosphate <=> L-Tryptophan + D-Glyceraldehyde 3-phosphate + H2O (R02722, EC 4.2.1.20). Catalysed by tryptophan synthase alpha chain: AAW31_15705; tryptophan synthase beta chain: AAW31_15710.

Threonine biosynthesis, aspartate => homoserine => threonine (module M00018, complete in this genome)
1) L-Aspartate <=> 4-Phospho-L-aspartate. ATP + L-Aspartate <=> ADP + 4-Phospho-L-aspartate (R00480, EC 2.7.2.4). Catalysed by aspartate kinase: AAW31_13275.
2) 4-Phospho-L-aspartate <=> L-Aspartate 4-semialdehyde. L-Aspartate 4-semialdehyde + Orthophosphate + NADP+ <=> 4-Phospho-L-aspartate + NADPH + H+ (R02291, EC 1.2.1.11). Catalysed by aspartate-semialdehyde dehydrogenase: AAW31_15730.
3) L-Aspartate 4-semialdehyde <=> L-Homoserine. L-Homoserine + NAD+ <=> L-Aspartate 4-semialdehyde + NADH + H+ (R01773, EC 1.1.1.3). Catalysed by homoserine dehydrogenase: AAW31_16410. Alternatively: L-Homoserine + NADP+ <=> L-Aspartate 4-semialdehyde + NADPH + H+ (R01775, EC 1.1.1.3). Catalysed by homoserine dehydrogenase: AAW31_16410.
4) L-Homoserine <=> O-Phospho-L-homoserine. ATP + L-Homoserine <=> ADP + O-Phospho-L-homoserine (R01771, EC 2.7.1.39). Catalysed by homoserine kinase type II: AAW31_03445.
5) O-Phospho-L-homoserine <=> L-Threonine. O-Phospho-L-homoserine + H2O <=> L-Threonine + Orthophosphate (R01466, EC 4.2.3.1). Catalysed by threonine synthase: AAW31_16415.

Trehalose biosynthesis, D-glucose-1P => trehalose (module M00565, complete in this genome)
1) D-Glucose 1-phosphate <=> ADP-glucose. ATP + D-Glucose 1-phosphate <=> Diphosphate + ADP-glucose (R00948, EC 2.7.7.27). Catalysed by glucose-1-phosphate adenylyltransferase: glgC (AAW31_00420), AAW31_08025, AAW31_08935.
2) ADP-glucose <=> Amylose. ADP-glucose + Amylose <=> ADP + Amylose (R02421, EC 2.4.1.21). Catalysed by starch synthase: AAW31_08485.
3) Amylose <=> Starch (R02110, EC 2.4.1.18). Catalysed by 1,4-alpha-glucan branching enzyme: AAW31_00425, AAW31_03970, AAW31_11555.
4) Starch <=> Maltodextrin. Starch + n H2O <=> (n+1) Maltodextrin (R11261, EC 3.2.1.68). Catalysed by isoamylase: AAW31_03980, AAW31_09385.
5) Maltodextrin <=> 1-alpha-D-[(1->4)-alpha-D-Glucosyl](n-1)-alpha-D-glucopyranoside. Reaction R01824. No gene is listed for this step.
6) 1-alpha-D-[(1->4)-alpha-D-Glucosyl](n-1)-alpha-D-glucopyranoside <=> alpha,alpha-Trehalose. 1-alpha-D-[(1->4)-alpha-D-Glucosyl](n-1)-alpha-D-glucopyranoside + H2O <=> alpha,alpha-Trehalose + Maltodextrin (R11256, EC 3.2.1.141). Catalysed by maltooligosyltrehalose trehalohydrolase: AAW31_08940, AAW31_11360.

Leucine biosynthesis, 2-oxoisovalerate => 2-oxoisocaproate (module M00432, complete in this genome)
1) 3-Methyl-2-oxobutanoic acid + Acetyl-CoA <=> alpha-Isopropylmalate. alpha-Isopropylmalate + CoA <=> Acetyl-CoA + 3-Methyl-2-oxobutanoic acid + H2O (R01213, EC 2.3.3.13). Catalysed by 2-isopropylmalate synthase: AAW31_05550.
2) alpha-Isopropylmalate <=> (2R,3S)-3-Isopropylmalate. alpha-Isopropylmalate <=> 2-Isopropylmaleate + H2O (R03968, EC 4.2.1.33). Catalysed by 3-isopropylmalate/(R)-2-methylmalate dehydratase large subunit: AAW31_15750; 3-isopropylmalate/(R)-2-methylmalate dehydratase small subunit: AAW31_15740. Then: (2R,3S)-3-Isopropylmalate <=> 2-Isopropylmaleate + H2O (R04001, EC 4.2.1.33). Catalysed by 3-isopropylmalate/(R)-2-methylmalate dehydratase large subunit: AAW31_15750; 3-isopropylmalate/(R)-2-methylmalate dehydratase small subunit: AAW31_15740.
3) (2R,3S)-3-Isopropylmalate => 4-Methyl-2-oxopentanoate. (2R,3S)-3-Isopropylmalate + NAD+ <=> (2S)-2-Isopropyl-3-oxosuccinate + NADH + H+ (R04426, EC 1.1.1.85). Catalysed by 3-isopropylmalate dehydrogenase: AAW31_15735. Then: 4-Methyl-2-oxopentanoate + CO2 <=> (2S)-2-Isopropyl-3-oxosuccinate (R01652). Non-enzymatic.

dTDP-L-Rha biosynthesis, Glc-1P => dTDP-L-Rha (module M00793, complete in this genome)
1) D-Glucose 1-phosphate <=> dTDP-glucose. dTTP + D-Glucose 1-phosphate <=> Diphosphate + dTDP-glucose (R02328, EC 2.7.7.24). Catalysed by glucose-1-phosphate thymidylyltransferase: AAW31_16360.
2) dTDP-glucose <=> dTDP-4-oxo-6-deoxy-D-glucose. dTDP-glucose <=> dTDP-4-oxo-6-deoxy-D-glucose + H2O (R06513, EC 4.2.1.46). Catalysed by dTDP-glucose 4,6-dehydratase: AAW31_08690.
3) dTDP-4-oxo-6-deoxy-D-glucose <=> dTDP-4-dehydro-beta-L-rhamnose (R06514, EC 5.1.3.13). Catalysed by dTDP-4-dehydrorhamnose 3,5-epimerase: AAW31_16355.
4) dTDP-4-dehydro-beta-L-rhamnose <=> dTDP-L-rhamnose. dTDP-L-rhamnose + NADP+ <=> dTDP-4-dehydro-beta-L-rhamnose + NADPH + H+ (R02777, EC 1.1.1.133). Catalysed by dTDP-4-dehydrorhamnose reductase: AAW31_08695.

Cysteine biosynthesis, serine => cysteine (module M00021, complete in this genome)
1) L-Serine <=> O-Acetyl-L-serine. L-Serine + Acetyl-CoA <=> O-Acetyl-L-serine + CoA (R00586, EC 2.3.1.30). Catalysed by serine O-acetyltransferase: AAW31_09095.
2) O-Acetyl-L-serine + Hydrogen sulfide <=> L-Cysteine. O-Acetyl-L-serine + Hydrogen sulfide <=> L-Cysteine + Acetate (R00897, EC 2.5.1.47). Catalysed by cysteine synthase: AAW31_09090.

Photorespiration (module M00532, partly present)
1) D-Ribulose 1,5-bisphosphate <=> 2-Phosphoglycolate + 3-Phospho-D-glycerate. D-Ribulose 1,5-bisphosphate + Oxygen <=> 3-Phospho-D-glycerate + 2-Phosphoglycolate (R03140, EC 4.1.1.39). Catalysed by ribulose-bisphosphate carboxylase large chain: rbcL (AAW31_06725), rbcL (AAW31_13310); ribulose-bisphosphate carboxylase small chain: AAW31_06730, AAW31_13315.
2) 2-Phosphoglycolate <=> Glycolate. 2-Phosphoglycolate + H2O <=> Glycolate + Orthophosphate (R01334, EC 3.1.3.18). Catalysed by phosphoglycolate phosphatase: AAW31_03090.
3) Glycolate + Oxygen <=> Glyoxylate + Hydrogen peroxide (R00475, EC 1.1.3.15). Catalysed by glycolate dehydrogenase FAD-linked subunit: AAW31_05810; glycolate dehydrogenase FAD-binding subunit: glcE (AAW31_05815); glycolate dehydrogenase iron-sulfur subunit: glcF (AAW31_05820), AAW31_15840.
4) Hydrogen peroxide <=> Oxygen. 2 Hydrogen peroxide <=> Oxygen + 2 H2O (R00009, EC 1.11.1.6). Catalysed by catalase: AAW31_06685, katE (AAW31_07035).
5) From the product of step 3: Glyoxylate + L-Glutamate <=> 2-Oxoglutarate + Glycine. Glycine + 2-Oxoglutarate <=> Glyoxylate + L-Glutamate (R00372, EC 2.6.1.44). Catalysed by alanine-glyoxylate transaminase / serine-glyoxylate transaminase / serine-pyruvate transaminase: AAW31_05070.
- Alternative to step 5: Glyoxylate => Glycine. L-Alanine + Glyoxylate <=> Pyruvate + Glycine (R00369, EC 2.6.1.44). Catalysed by alanine-glyoxylate transaminase / serine-glyoxylate transaminase / serine-pyruvate transaminase: AAW31_05070.
6) Glycine <=> L-Serine. 5,10-Methylenetetrahydrofolate + Glycine + H2O <=> Tetrahydrofolate + L-Serine (R00945, EC 2.1.2.1). Catalysed by glycine hydroxymethyltransferase: glyA (AAW31_16175).
7) L-Serine + Glyoxylate <=> Hydroxypyruvate + Glycine (R00588, EC 2.6.1.45). Catalysed by alanine-glyoxylate transaminase / serine-glyoxylate transaminase / serine-pyruvate transaminase: AAW31_05070.
8) Hydroxypyruvate <=> D-Glycerate. D-Glycerate + NAD+ <=> Hydroxypyruvate + NADH + H+ (R01388, EC 1.1.1.29). Catalysed by glycerate dehydrogenase: AAW31_13000.
9) D-Glycerate <=> 3-Phospho-D-glycerate. Reaction R01514. No gene is listed for this step.
10) From the product of step 7: Glycine <=> Ammonia. Glycine + Tetrahydrofolate + NAD+ <=> 5,10-Methylenetetrahydrofolate + Ammonia + CO2 + NADH + H+ (R01221, EC 1.4.1.27). Catalysed by glycine cleavage system P protein (glycine dehydrogenase) subunit 1: AAW31_14255; glycine cleavage system P protein (glycine dehydrogenase) subunit 2: AAW31_14260; dihydrolipoyl dehydrogenase: AAW31_03535, AAW31_14310, AAW31_15560; glycine cleavage system T protein (aminomethyltransferase): AAW31_14245; glycine cleavage system H protein: AAW31_14250.

Riboflavin biosynthesis, plants and bacteria, GTP => riboflavin/FMN/FAD (module M00125, partly present)
1) GTP <=> 2,5-Diamino-6-(5-phospho-D-ribosylamino)pyrimidin-4(3H)-one. GTP + 4 H2O <=> Formate + 2,5-Diamino-6-(5-phospho-D-ribosylamino)pyrimidin-4(3H)-one + 2 Orthophosphate (R00425, EC 3.5.4.25). Catalysed by 3,4-dihydroxy 2-butanone 4-phosphate synthase / GTP cyclohydrolase II: AAW31_08330.
2) 2,5-Diamino-6-(5-phospho-D-ribosylamino)pyrimidin-4(3H)-one <=> 5-Amino-6-(5'-phosphoribosylamino)uracil. 2,5-Diamino-6-(5-phospho-D-ribosylamino)pyrimidin-4(3H)-one + H2O <=> 5-Amino-6-(5'-phosphoribosylamino)uracil + Ammonia (R03459, EC 3.5.4.26). Catalysed by diaminohydroxyphosphoribosylaminopyrimidine deaminase / 5-amino-6-(5-phosphoribosylamino)uracil reductase: AAW31_16165.
3) 5-Amino-6-(5'-phosphoribosylamino)uracil <=> 5-Amino-6-(5'-phospho-D-ribitylamino)uracil. 5-Amino-6-(5'-phospho-D-ribitylamino)uracil + NADP+ <=> 5-Amino-6-(5'-phosphoribosylamino)uracil + NADPH + H+ (R03458, EC 1.1.1.193). Catalysed by diaminohydroxyphosphoribosylaminopyrimidine deaminase / 5-amino-6-(5-phosphoribosylamino)uracil reductase: AAW31_16165.
4) 5-Amino-6-(5'-phospho-D-ribitylamino)uracil <=> 5-Amino-6-(1-D-ribitylamino)uracil. Reaction R07280. No gene is listed for this step.
5) New starting compound: D-Ribulose 5-phosphate <=> L-3,4-Dihydroxybutan-2-one 4-phosphate. D-Ribulose 5-phosphate <=> L-3,4-Dihydroxybutan-2-one 4-phosphate + Formate (R07281, EC 4.1.99.12). Catalysed by 3,4-dihydroxy 2-butanone 4-phosphate synthase / GTP cyclohydrolase II: AAW31_08330.
6) 5-Amino-6-(1-D-ribitylamino)uracil + L-3,4-Dihydroxybutan-2-one 4-phosphate <=> 6,7-Dimethyl-8-(D-ribityl)lumazine. 5-Amino-6-(1-D-ribitylamino)uracil + L-3,4-Dihydroxybutan-2-one 4-phosphate <=> 6,7-Dimethyl-8-(D-ribityl)lumazine + 2 H2O + Orthophosphate (R04457, EC 2.5.1.78). Catalysed by 6,7-dimethyl-8-ribityllumazine synthase: AAW31_08325.
7) 6,7-Dimethyl-8-(D-ribityl)lumazine <=> Riboflavin. 2 6,7-Dimethyl-8-(D-ribityl)lumazine <=> Riboflavin + 5-Amino-6-(1-D-ribitylamino)uracil (R00066, EC 2.5.1.9). Catalysed by riboflavin synthase: AAW31_08335.
8) Riboflavin <=> FMN. ATP + Riboflavin <=> ADP + FMN (R00549, EC 2.7.1.26). Catalysed by riboflavin kinase / FMN adenylyltransferase: AAW31_18235.
9) FMN <=> FAD. ATP + FMN <=> Diphosphate + FAD (R00161, EC 2.7.7.2). Catalysed by riboflavin kinase / FMN adenylyltransferase: AAW31_18235.

C5 isoprenoid biosynthesis, non-mevalonate pathway (module M00096, partly present)
1) D-Glyceraldehyde 3-phosphate + Pyruvate <=> 1-Deoxy-D-xylulose 5-phosphate. Pyruvate + D-Glyceraldehyde 3-phosphate <=> 1-Deoxy-D-xylulose 5-phosphate + CO2 (R05636, EC 2.2.1.7). Catalysed by 1-deoxy-D-xylulose-5-phosphate synthase: AAW31_17785.
2) 1-Deoxy-D-xylulose 5-phosphate <=> 2-C-Methyl-D-erythritol 4-phosphate. 2-C-Methyl-D-erythritol 4-phosphate + NADP+ <=> 1-Deoxy-D-xylulose 5-phosphate + NADPH + H+ (R05688, EC 1.1.1.267). Catalysed by 1-deoxy-D-xylulose-5-phosphate reductoisomerase: AAW31_08805.
3) 2-C-Methyl-D-erythritol 4-phosphate <=> 4-(Cytidine 5'-diphospho)-2-C-methyl-D-erythritol. 2-C-Methyl-D-erythritol 4-phosphate + CTP <=> 4-(Cytidine 5'-diphospho)-2-C-methyl-D-erythritol + Diphosphate (R05633, EC 2.7.7.60). Catalysed by 2-C-methyl-D-erythritol 4-phosphate cytidylyltransferase: AAW31_14930.
4) 4-(Cytidine 5'-diphospho)-2-C-methyl-D-erythritol <=> 2-Phospho-4-(cytidine 5'-diphospho)-2-C-methyl-D-erythritol. 4-(Cytidine 5'-diphospho)-2-C-methyl-D-erythritol + ATP <=> 2-Phospho-4-(cytidine 5'-diphospho)-2-C-methyl-D-erythritol + ADP (R05634, EC 2.7.1.148). Catalysed by 4-diphosphocytidyl-2-C-methyl-D-erythritol kinase: ipk (AAW31_09625).
5) 2-Phospho-4-(cytidine 5'-diphospho)-2-C-methyl-D-erythritol <=> 2-C-Methyl-D-erythritol 2,4-cyclodiphosphate. 2-Phospho-4-(cytidine 5'-diphospho)-2-C-methyl-D-erythritol <=> 2-C-Methyl-D-erythritol 2,4-cyclodiphosphate + CMP (R05637, EC 4.6.1.12). Catalysed by 2-C-methyl-D-erythritol 2,4-cyclodiphosphate synthase: AAW31_14925.
6) 2-C-Methyl-D-erythritol 2,4-cyclodiphosphate <=> 1-Hydroxy-2-methyl-2-butenyl 4-diphosphate. 2-C-Methyl-D-erythritol 2,4-cyclodiphosphate + 2 Reduced ferredoxin <=> 1-Hydroxy-2-methyl-2-butenyl 4-diphosphate + H2O + 2 Oxidized ferredoxin (R08689, EC 1.17.7.1). Catalysed by (E)-4-hydroxy-3-methylbut-2-enyl-diphosphate synthase: ispG (AAW31_00820). Alternatively: 1-Hydroxy-2-methyl-2-butenyl 4-diphosphate + H2O + Oxidized flavodoxin <=> 2-C-Methyl-D-erythritol 2,4-cyclodiphosphate + Reduced flavodoxin (R10859, EC 1.17.7.3). Catalysed by (E)-4-hydroxy-3-methylbut-2-enyl-diphosphate synthase: ispG.
7) 1-Hydroxy-2-methyl-2-butenyl 4-diphosphate <=> Isopentenyl diphosphate. 1-Hydroxy-2-methyl-2-butenyl 4-diphosphate + 2 Reduced ferredoxin + 2 H+ <=> Isopentenyl diphosphate + 2 Oxidized ferredoxin + H2O (R05884, EC 1.17.7.4). Catalysed by 4-hydroxy-3-methylbut-2-en-1-yl diphosphate reductase: ispH (AAW31_18085).
8) Isopentenyl diphosphate <=> Dimethylallyl diphosphate. Reaction R01123. No gene is listed for this step.

Lysine biosynthesis, DAP aminotransferase pathway, aspartate => lysine (module M00527, partly present)
1) L-Aspartate <=> 4-Phospho-L-aspartate. Reaction R00480 (AAW31_13275), as in step 1 of module M00018.
2) 4-Phospho-L-aspartate <=> L-Aspartate 4-semialdehyde. Reaction R02291 (AAW31_15730), as in step 2 of module M00018.
3) L-Aspartate 4-semialdehyde <=> (2S,4S)-4-Hydroxy-2,3,4,5-tetrahydrodipicolinate. L-Aspartate 4-semialdehyde + Pyruvate <=> (2S,4S)-4-Hydroxy-2,3,4,5-tetrahydrodipicolinate + H2O (R10147, EC 4.3.3.7). Catalysed by 4-hydroxy-tetrahydrodipicolinate synthase: AAW31_10005.
4) (2S,4S)-4-Hydroxy-2,3,4,5-tetrahydrodipicolinate <=> 2,3,4,5-Tetrahydrodipicolinate. 2,3,4,5-Tetrahydrodipicolinate + NAD+ + H2O <=> (2S,4S)-4-Hydroxy-2,3,4,5-tetrahydrodipicolinate + NADH + H+ (R04198, EC 1.17.1.8). Catalysed by 4-hydroxy-tetrahydrodipicolinate reductase: AAW31_14280. Alternatively: 2,3,4,5-Tetrahydrodipicolinate + NADP+ + H2O <=> (2S,4S)-4-Hydroxy-2,3,4,5-tetrahydrodipicolinate + NADPH + H+ (R04199, EC 1.17.1.8). Catalysed by 4-hydroxy-tetrahydrodipicolinate reductase: AAW31_14280.
5) 2,3,4,5-Tetrahydrodipicolinate <=> LL-2,6-Diaminoheptanedioate. Reaction R07613. No gene is listed for this step.
6) LL-2,6-Diaminoheptanedioate <=> meso-2,6-Diaminoheptanedioate (R02735, EC 5.1.1.7). Catalysed by diaminopimelate epimerase: AAW31_06380.
7) meso-2,6-Diaminoheptanedioate <=> L-Lysine. meso-2,6-Diaminoheptanedioate <=> L-Lysine + CO2 (R00451, EC 4.1.1.20). Catalysed by diaminopimelate decarboxylase: AAW31_03935, AAW31_06355.

Shikimate pathway, phosphoenolpyruvate + erythrose-4P => chorismate (module M00022, partly present)
1) Phosphoenolpyruvate + D-Erythrose 4-phosphate <=> 2-Dehydro-3-deoxy-D-arabino-heptonate 7-phosphate. Phosphoenolpyruvate + D-Erythrose 4-phosphate + H2O <=> 2-Dehydro-3-deoxy-D-arabino-heptonate 7-phosphate + Orthophosphate (R01826, EC 2.5.1.54). Catalysed by 3-deoxy-7-phosphoheptulonate synthase: AAW31_01795; 3-deoxy-7-phosphoheptulonate synthase: AAW31_18080.
2) 2-Dehydro-3-deoxy-D-arabino-heptonate 7-phosphate <=> 3-Dehydroquinate. 2-Dehydro-3-deoxy-D-arabino-heptonate 7-phosphate <=> 3-Dehydroquinate + Orthophosphate (R03083, EC 4.2.3.4). Catalysed by 3-dehydroquinate synthase: AAW31_00900.
3) 3-Dehydroquinate <=> 3-Dehydroshikimate. 3-Dehydroquinate <=> 3-Dehydroshikimate + H2O (R03084, EC 4.2.1.10). Catalysed by 3-dehydroquinate dehydratase II: AAW31_05010.
4) 3-Dehydroshikimate <=> Shikimate. Shikimate + NADP+ <=> 3-Dehydroshikimate + NADPH + H+ (R02413, EC 1.1.1.25). Catalysed by shikimate dehydrogenase: aroE (AAW31_06140).
5) Shikimate <=> Shikimate 3-phosphate. Reaction R02412. No gene is listed for this step.
6) Shikimate 3-phosphate <=> 5-O-(1-Carboxyvinyl)-3-phosphoshikimate. Phosphoenolpyruvate + Shikimate 3-phosphate <=> Orthophosphate + 5-O-(1-Carboxyvinyl)-3-phosphoshikimate (R03460, EC 2.5.1.19). Catalysed by 3-phosphoshikimate 1-carboxyvinyltransferase: AAW31_12110.
7) 5-O-(1-Carboxyvinyl)-3-phosphoshikimate <=> Chorismate. 5-O-(1-Carboxyvinyl)-3-phosphoshikimate <=> Chorismate + Orthophosphate (R01714, EC 4.2.3.5). Catalysed by chorismate synthase: AAW31_13465.

Ornithine-ammonia cycle (module M00978, partly present)
1) Ammonia <=> L-Glutamine. ATP + L-Glutamate + Ammonia <=> ADP + Orthophosphate + L-Glutamine (R00253, EC 6.3.1.2). Catalysed by glutamine synthetase: glnA (AAW31_18175).
2) L-Glutamine <=> Carbamoyl phosphate. 2 ATP + L-Glutamine + HCO3- + H2O <=> 2 ADP + Orthophosphate + L-Glutamate + Carbamoyl phosphate (R00575, EC 6.3.5.5). Catalysed by carbamoyl-phosphate synthase large subunit: carB (AAW31_05795); carbamoyl-phosphate synthase small subunit: AAW31_05800.
3) Carbamoyl phosphate <=> L-Citrulline. Carbamoyl phosphate + L-Ornithine <=> Orthophosphate + L-Citrulline (R01398, EC 2.1.3.3). Catalysed by ornithine carbamoyltransferase: AAW31_16735.
4) L-Citrulline <=> N-(L-Arginino)succinate. ATP + L-Citrulline + L-Aspartate <=> AMP + Diphosphate + N-(L-Arginino)succinate (R01954, EC 6.3.4.5). Catalysed by argininosuccinate synthase: AAW31_16730.
5) N-(L-Arginino)succinate <=> L-Arginine. N-(L-Arginino)succinate <=> Fumarate + L-Arginine (R01086, EC 4.3.2.1). Catalysed by argininosuccinate lyase: AAW31_03405.
6) L-Arginine <=> CO2 + Ammonia. Reaction R13308. No gene is listed for this step.

Glyoxylate cycle (module M00012, partly present)
1) Acetyl-CoA + Oxaloacetate <=> Citrate. Citrate + CoA <=> Acetyl-CoA + H2O + Oxaloacetate (R00351, EC 2.3.3.1). Catalysed by citrate synthase: gltA (AAW31_16430).
2) Citrate <=> cis-Aconitate. Citrate <=> cis-Aconitate + H2O (R01325, EC 4.2.1.3). Catalysed by aconitate hydratase: acnA (AAW31_13700).
3) cis-Aconitate <=> Isocitrate. Isocitrate <=> cis-Aconitate + H2O (R01900, EC 4.2.1.3). Catalysed by aconitate hydratase: acnA.
4) Isocitrate <=> Glyoxylate. Reaction R00479. No gene is listed for this step.
5) Acetyl-CoA + Glyoxylate => (S)-Malate. Reaction R00472 or R00473 then R10612. No gene is listed for this step.
6) (S)-Malate <=> Oxaloacetate. (S)-Malate + NAD+ <=> Oxaloacetate + NADH + H+ (R00342, EC 1.1.1.37). Catalysed by malate dehydrogenase: AAW31_11350.

Pantothenate biosynthesis, valine/L-aspartate => pantothenate (module M00119, partly present)
1) L-Valine <=> 3-Methyl-2-oxobutanoic acid. Reaction R01214 (AAW31_16205), as in step 5 of module M00019.
2) 3-Methyl-2-oxobutanoic acid <=> 2-Dehydropantoate. 5,10-Methylenetetrahydrofolate + 3-Methyl-2-oxobutanoic acid + H2O <=> Tetrahydrofolate + 2-Dehydropantoate (R01226, EC 2.1.2.11). Catalysed by 3-methyl-2-oxobutanoate hydroxymethyltransferase: panB (AAW31_08525).
3) 2-Dehydropantoate <=> (R)-Pantoate. (R)-Pantoate + NADP+ <=> 2-Dehydropantoate + NADPH + H+ (R02472, EC 1.1.1.169). Catalysed by 2-dehydropantoate 2-reductase: AAW31_09330.
4) New starting compound: L-Aspartate <=> beta-Alanine. Reaction R00489. No gene is listed for this step.
5) (R)-Pantoate + beta-Alanine <=> Pantothenate. ATP + (R)-Pantoate + beta-Alanine <=> AMP + Diphosphate + Pantothenate (R02473, EC 6.3.2.1). Catalysed by pantoate--beta-alanine ligase: AAW31_08520.

C10-C20 isoprenoid biosynthesis, bacteria (module M00364, partly present)
1) Dimethylallyl diphosphate + Isopentenyl diphosphate <=> Geranyl diphosphate. Dimethylallyl diphosphate + Isopentenyl diphosphate <=> Diphosphate + Geranyl diphosphate (R01658, EC 2.5.1.1). Catalysed by farnesyl diphosphate synthase: AAW31_17790.
2) Geranyl diphosphate + Isopentenyl diphosphate <=> trans,trans-Farnesyl diphosphate. Geranyl diphosphate + Isopentenyl diphosphate <=> Diphosphate + trans,trans-Farnesyl diphosphate (R02003, EC 2.5.1.10). Catalysed by farnesyl diphosphate synthase: AAW31_17790.
3) trans,trans-Farnesyl diphosphate + Isopentenyl diphosphate <=> Geranylgeranyl diphosphate. Reaction R02061. No gene is listed for this step.

Further reactions
- trans,trans-Farnesyl diphosphate <=> Presqualene diphosphate. 2 trans,trans-Farnesyl diphosphate <=> Diphosphate + Presqualene diphosphate (R00702, EC 2.5.1.96). Catalysed by 4,4'-diapophytoene synthase: AAW31_03940.
- 3-Oxo-OPC8-CoA <=> OPC6-CoA. OPC6-CoA + Acetyl-CoA <=> CoA + 3-Oxo-OPC8-CoA (R07891, EC 2.3.1.16). Catalysed by acetyl-CoA acyltransferase: AAW31_14955.
- 3-Oxo-OPC6-CoA <=> OPC4-CoA. OPC4-CoA + Acetyl-CoA <=> CoA + 3-Oxo-OPC6-CoA (R07895, EC 2.3.1.16). Catalysed by acetyl-CoA acyltransferase: AAW31_14955.
- 3-Oxo-OPC4-CoA <=> (+)-7-Isojasmonic acid CoA. (+)-7-Isojasmonic acid CoA + Acetyl-CoA <=> CoA + 3-Oxo-OPC4-CoA (R07899, EC 2.3.1.16). Catalysed by acetyl-CoA acyltransferase: AAW31_14955.
- L-Phenylalanine <=> trans-Cinnamate. L-Phenylalanine <=> trans-Cinnamate + Ammonia (R00697, EC 4.3.1.24). Catalysed by phenylalanine ammonia-lyase: AAW31_07190.
- Acetyl-CoA <=> Acetoacetyl-CoA. 2 Acetyl-CoA <=> CoA + Acetoacetyl-CoA (R00238, EC 2.3.1.16, 2.3.1.9). Catalysed by acetyl-CoA C-acetyltransferase: AAW31_08480; acetyl-CoA acyltransferase: AAW31_14955.
- trans-Anhydromevalonate 5-phosphate <=> Isopentenyl phosphate. trans-Anhydromevalonate 5-phosphate <=> Isopentenyl phosphate + CO2 (R12895, EC 4.1.1.126). Catalysed by flavin prenyltransferase: AAW31_08730.
- 1,4-Dihydroxy-2-naphthoyl-CoA <=> 1,4-Dihydroxy-2-naphthoate. 1,4-Dihydroxy-2-naphthoyl-CoA + H2O <=> 1,4-Dihydroxy-2-naphthoate + CoA (R07262, EC 3.1.2.28). Catalysed by 1,4-dihydroxy-2-naphthoyl-CoA hydrolase: AAW31_11435.
- Demethylmenaquinol <=> Menaquinol. Demethylmenaquinol + S-Adenosyl-L-methionine <=> Menaquinol + S-Adenosyl-L-homocysteine (R09736, EC 2.1.1.163). Catalysed by demethylmenaquinone methyltransferase / 2-methoxy-6-polyprenyl-1,4-benzoquinol methylase: AAW31_03580.
- D-Fructose 6-phosphate <=> D-Mannose 6-phosphate. D-Mannose 6-phosphate <=> D-Fructose 6-phosphate (R00772, EC 5.3.1.8). Catalysed by mannose-1-phosphate guanylyltransferase / mannose-6-phosphate isomerase: cpsB (AAW31_03205).
- D-Mannose 6-phosphate <=> D-Mannose 1-phosphate (R01818, EC 5.4.2.8). Catalysed by phosphomannomutase: AAW31_03150.
- D-Mannose 1-phosphate <=> GDP-mannose. GTP + D-Mannose 1-phosphate <=> Diphosphate + GDP-mannose (R00885, EC 2.7.7.13). Catalysed by mannose-1-phosphate guanylyltransferase / mannose-6-phosphate isomerase: cpsB.
- Anthraniloyl-CoA <=> 2-Methylquinolin-4-ol. Anthraniloyl-CoA + 2 Malonyl-CoA <=> 2-Methylquinolin-4-ol + 3 CO2 + 3 CoA (R12049, EC 2.3.1.-). Catalysed by acyl carrier protein: AAW31_02930, AAW31_06210, AAW31_06245, AAW31_08020.
- Indoleglycerol phosphate <=> Indole. Indoleglycerol phosphate <=> Indole + D-Glyceraldehyde 3-phosphate (R02340, EC 4.2.1.20). Catalysed by tryptophan synthase alpha chain: AAW31_15705; tryptophan synthase beta chain: AAW31_15710.
- L-Methionine <=> S-Adenosyl-L-methionine. Orthophosphate + Diphosphate + S-Adenosyl-L-methionine <=> ATP + L-Methionine + H2O (R00177, EC 2.5.1.6). Catalysed by S-adenosylmethionine synthetase: AAW31_05735, AAW31_15230.
- L-4-Hydroxyphenylglycine + L-Arginine + L-Serine <=> Nocardicin G. 5 ATP + 3 L-4-Hydroxyphenylglycine + L-Arginine + L-Serine + H2O <=> 5 AMP + 5 Diphosphate + Nocardicin G + L-4-Hydroxyphenylglycyl-L-arginine (R10880). Catalysed by MbtH protein: AAW31_12895.
- N6-Hydroxy-L-lysine <=> N6-Acetyl-N6-hydroxy-L-lysine. Acetyl-CoA + N6-Hydroxy-L-lysine <=> CoA + N6-Acetyl-N6-hydroxy-L-lysine (R03168, EC 2.3.1.102). Catalysed by acetyl CoA:N6-hydroxylysine acetyl transferase: AAW31_12800.
